# Biosynthesis of cofactors - Ancylobacter polymorphus (part 1 of 2)
KEGG pathway apol01240
Organism: Ancylobacter polymorphus (Prokaryotes > Bacteria > Alphaproteobacteria > Ancylobacter)
Genes are placed on KEGG's reference pathway by orthology. The organism may not use every step.
Class: Pathway map

Tetrahydrofolate biosynthesis, GTP => THF (module M00126, complete in this genome)
1. GTP => Formamidopyrimidine nucleoside triphosphate. GTP + H2O <=> Formamidopyrimidine nucleoside triphosphate (R00428, EC 3.5.4.16). Catalysed by GTP cyclohydrolase IA: folE (K9D25_14440).
2. Formamidopyrimidine nucleoside triphosphate => 2,5-Diaminopyrimidine nucleoside triphosphate. Formamidopyrimidine nucleoside triphosphate + H2O <=> 2,5-Diaminopyrimidine nucleoside triphosphate + Formate (R05046, EC 3.5.4.16). Catalysed by GTP cyclohydrolase IA: folE.
3. 2,5-Diaminopyrimidine nucleoside triphosphate <=> 2,5-Diamino-6-(5'-triphosphoryl-3',4'-trihydroxy-2'-oxopentyl)-amino-4-oxopyrimidine (R05048, EC 3.5.4.16). Catalysed by GTP cyclohydrolase IA: folE.
4. 2,5-Diamino-6-(5'-triphosphoryl-3',4'-trihydroxy-2'-oxopentyl)-amino-4-oxopyrimidine => 7,8-Dihydroneopterin 3'-triphosphate. 7,8-Dihydroneopterin 3'-triphosphate + H2O <=> 2,5-Diamino-6-(5'-triphosphoryl-3',4'-trihydroxy-2'-oxopentyl)-amino-4-oxopyrimidine (R04639, EC 3.5.4.16). Catalysed by GTP cyclohydrolase IA: folE.
5. 7,8-Dihydroneopterin 3'-triphosphate => Dihydroneopterin phosphate. Reaction R04638. No gene is listed for this step.
6. Dihydroneopterin phosphate => 7,8-Dihydroneopterin. Reaction R04621. No gene is listed for this step.
- Alternative to steps 5-6: 7,8-Dihydroneopterin 3'-triphosphate => 7,8-Dihydroneopterin. 7,8-Dihydroneopterin 3'-triphosphate + 3 H2O <=> 7,8-Dihydroneopterin + 3 Orthophosphate (R04620, EC 3.1.3.1). Catalysed by alkaline phosphatase: K9D25_05605.
7. 7,8-Dihydroneopterin => 6-(Hydroxymethyl)-7,8-dihydropterin. 7,8-Dihydroneopterin <=> Glycolaldehyde + 6-(Hydroxymethyl)-7,8-dihydropterin (R03504, EC 4.1.2.25). Catalysed by 7,8-dihydroneopterin aldolase/epimerase/oxygenase: folB (K9D25_20220).
8. 6-(Hydroxymethyl)-7,8-dihydropterin => 6-Hydroxymethyl-7,8-dihydropterin diphosphate. ATP + 6-(Hydroxymethyl)-7,8-dihydropterin <=> AMP + 6-Hydroxymethyl-7,8-dihydropterin diphosphate (R03503, EC 2.7.6.3). Catalysed by 2-amino-4-hydroxy-6-hydroxymethyldihydropteridine diphosphokinase: folK (K9D25_20700).
9. From the product of step 7: 6-(Hydroxymethyl)-7,8-dihydropterin => Dihydropteroate. 6-(Hydroxymethyl)-7,8-dihydropterin + 4-Aminobenzoate <=> Dihydropteroate + H2O (R03066, EC 2.5.1.15). Catalysed by dihydropteroate synthase: folP (K9D25_20705).
10. From the product of step 8: 6-Hydroxymethyl-7,8-dihydropterin diphosphate => Dihydropteroate. 6-Hydroxymethyl-7,8-dihydropterin diphosphate + 4-Aminobenzoate <=> Diphosphate + Dihydropteroate (R03067, EC 2.5.1.15). Catalysed by dihydropteroate synthase: folP.
11. Dihydropteroate => Dihydrofolate. ATP + Dihydropteroate + L-Glutamate <=> ADP + Orthophosphate + Dihydrofolate (R02237, EC 6.3.2.12, 6.3.2.17). Catalysed by dihydrofolate synthase / folylpolyglutamate synthase: K9D25_05180.
12. Dihydrofolate <=> Tetrahydrofolate. Tetrahydrofolate + NAD+ <=> Dihydrofolate + NADH + H+ (R00936, EC 1.5.1.3). Catalysed by dihydrofolate reductase: K9D25_09475. Alternatively: Tetrahydrofolate + NADP+ <=> Dihydrofolate + NADPH + H+ (R00939, EC 1.5.1.3). Catalysed by dihydrofolate reductase: K9D25_09475.

NAD biosynthesis, aspartate => quinolinate => NAD (module M00115, complete in this genome)
1. L-Aspartate => Iminoaspartate. L-Aspartate + Oxygen <=> Iminoaspartate + Hydrogen peroxide (R00481, EC 1.4.3.16). Catalysed by L-aspartate oxidase: K9D25_00400.
2. Iminoaspartate => Quinolinate. Quinolinate + 2 H2O + Orthophosphate <=> Iminoaspartate + Glycerone phosphate (R04292, EC 2.5.1.72). Catalysed by quinolinate synthase: nadA (K9D25_00395).
3. Quinolinate => Nicotinate D-ribonucleotide. Nicotinate D-ribonucleotide + Diphosphate + CO2 <=> Quinolinate + 5-Phospho-alpha-D-ribose 1-diphosphate (R03348, EC 2.4.2.19). Catalysed by nicotinate-nucleotide pyrophosphorylase (carboxylating): nadC (K9D25_00405).
4. Nicotinate D-ribonucleotide => Deamino-NAD+. ATP + Nicotinate D-ribonucleotide <=> Diphosphate + Deamino-NAD+ (R03005, EC 2.7.7.18). Catalysed by nicotinate-nucleotide adenylyltransferase: K9D25_07410.
5. Deamino-NAD+ => NAD+. ATP + Deamino-NAD+ + Ammonia <=> AMP + Diphosphate + NAD+ (R00189, EC 6.3.1.5). Catalysed by NAD+ synthase: K9D25_19410. Alternatively: ATP + Deamino-NAD+ + L-Glutamine + H2O <=> AMP + Diphosphate + NAD+ + L-Glutamate (R00257, EC 6.3.5.1). Catalysed by NAD+ synthase (glutamine-hydrolysing): K9D25_04475.

Pyrimidine ribonucleotide biosynthesis, UMP => UDP/UTP,CDP/CTP (module M00052, complete in this genome)
1. UMP <=> UDP. ATP + UMP <=> ADP + UDP (R00158, EC 2.7.4.22). Catalysed by uridylate kinase: pyrH (K9D25_14980).
2. UDP <=> UTP. ATP + UDP <=> ADP + UTP (R00156, EC 2.7.4.6). Catalysed by nucleoside-diphosphate kinase: ndk (K9D25_18730).
3. UTP => CTP. ATP + UTP + Ammonia <=> ADP + Orthophosphate + CTP (R00571, EC 6.3.4.2). Catalysed by CTP synthase: K9D25_15110. Alternatively: ATP + UTP + L-Glutamine + H2O <=> ADP + Orthophosphate + CTP + L-Glutamate (R00573, EC 6.3.4.2). Catalysed by CTP synthase: K9D25_15110.
4. CTP <=> CDP. ATP + CDP <=> ADP + CTP (R00570, EC 2.7.4.6). Catalysed by nucleoside-diphosphate kinase: ndk.

Coenzyme A biosynthesis, pantothenate => CoA (module M00120, complete in this genome)
1. Pantothenate => D-4'-Phosphopantothenate. ATP + Pantothenate <=> ADP + D-4'-Phosphopantothenate (R03018, EC 2.7.1.33). Catalysed by type I pantothenate kinase: coaA (K9D25_05740).
2. D-4'-Phosphopantothenate => (R)-4'-Phosphopantothenoyl-L-cysteine. CTP + D-4'-Phosphopantothenate + L-Cysteine <=> CMP + Diphosphate + (R)-4'-Phosphopantothenoyl-L-cysteine (R04231, EC 6.3.2.5). Catalysed by phosphopantothenoylcysteine decarboxylase / phosphopantothenate---cysteine ligase: coaBC (K9D25_11450).
3. (R)-4'-Phosphopantothenoyl-L-cysteine => Pantetheine 4'-phosphate. (R)-4'-Phosphopantothenoyl-L-cysteine <=> Pantetheine 4'-phosphate + CO2 (R03269, EC 4.1.1.36). Catalysed by phosphopantothenoylcysteine decarboxylase / phosphopantothenate---cysteine ligase: coaBC.
4. Pantetheine 4'-phosphate => Dephospho-CoA. ATP + Pantetheine 4'-phosphate <=> Diphosphate + Dephospho-CoA (R03035, EC 2.7.7.3). Catalysed by pantetheine-phosphate adenylyltransferase: coaD (K9D25_16135).
5. Dephospho-CoA => CoA. ATP + Dephospho-CoA <=> ADP + CoA (R00130, EC 2.7.1.24). Catalysed by dephospho-CoA kinase: coaE (K9D25_05820).

Molybdenum cofactor biosynthesis, GTP => molybdenum cofactor (module M00880, complete in this genome)
1. GTP => (8S)-3',8-Cyclo-7,8-dihydroguanosine 5'-triphosphate. GTP + S-Adenosyl-L-methionine + Reduced acceptor <=> (8S)-3',8-Cyclo-7,8-dihydroguanosine 5'-triphosphate + 5'-Deoxyadenosine + L-Methionine + Acceptor (R09394, EC 4.1.99.22). Catalysed by GTP 3',8-cyclase: moaA (K9D25_19520).
2. (8S)-3',8-Cyclo-7,8-dihydroguanosine 5'-triphosphate => Precursor Z. (8S)-3',8-Cyclo-7,8-dihydroguanosine 5'-triphosphate + H2O <=> Precursor Z + Diphosphate (R11372, EC 4.6.1.17). Catalysed by cyclic pyranopterin monophosphate synthase: moaC (K9D25_15070).
3. Precursor Z => Molybdopterin. Precursor Z + 2 Thiocarboxy-[sulfur-carrier protein] <=> Molybdopterin + 2 Sulfur-carrier protein (R09395, EC 2.8.1.12). Catalysed by molybdopterin synthase catalytic subunit: K9D25_12725.
4. Molybdopterin => Adenylated molybdopterin. ATP + Molybdopterin <=> Diphosphate + Adenylated molybdopterin (R09726, EC 2.7.7.75). Catalysed by molybdopterin adenylyltransferase: moaB (K9D25_03570).
5. Adenylated molybdopterin => Molybdoenzyme molybdenum cofactor. Adenylated molybdopterin + Molybdate <=> Molybdoenzyme molybdenum cofactor + AMP + H2O (R09735, EC 2.10.1.1). Catalysed by molybdopterin molybdotransferase: K9D25_15065.

Adenine ribonucleotide biosynthesis, IMP => ADP,ATP (module M00049, complete in this genome)
1. IMP => N6-(1,2-Dicarboxyethyl)-AMP. GTP + IMP + L-Aspartate <=> GDP + Orthophosphate + N6-(1,2-Dicarboxyethyl)-AMP (R01135, EC 6.3.4.4). Catalysed by adenylosuccinate synthase: K9D25_10250.
2. N6-(1,2-Dicarboxyethyl)-AMP => AMP. N6-(1,2-Dicarboxyethyl)-AMP <=> Fumarate + AMP (R01083, EC 4.3.2.2). Catalysed by adenylosuccinate lyase: purB (K9D25_13960).
3. AMP => ADP. ATP + AMP <=> 2 ADP (R00127, EC 2.7.4.3). Catalysed by adenylate kinase: K9D25_17550.
4. ADP => ATP. ATP + NDP <=> ADP + Nucleoside triphosphate (R00331, EC 2.7.4.6). Catalysed by nucleoside-diphosphate kinase: ndk.

C1-unit interconversion, prokaryotes (module M00140, complete in this genome)
1. Tetrahydrofolate => 5,10-Methylenetetrahydrofolate. 5,10-Methylenetetrahydrofolate + Glycine + H2O <=> Tetrahydrofolate + L-Serine (R00945, EC 2.1.2.1). Catalysed by glycine hydroxymethyltransferase: K9D25_01660, K9D25_16400.
2. 5,10-Methylenetetrahydrofolate <=> 5,10-Methenyltetrahydrofolate. 5,10-Methylenetetrahydrofolate + NADP+ <=> 5,10-Methenyltetrahydrofolate + NADPH (R01220, EC 1.5.1.5). Catalysed by methylenetetrahydrofolate dehydrogenase (NADP+) / methenyltetrahydrofolate cyclohydrolase: folD (K9D25_00505).
3. 5,10-Methenyltetrahydrofolate <=> 10-Formyltetrahydrofolate. 5,10-Methenyltetrahydrofolate + H2O <=> 10-Formyltetrahydrofolate + H+ (R01655, EC 3.5.4.9). Catalysed by methylenetetrahydrofolate dehydrogenase (NADP+) / methenyltetrahydrofolate cyclohydrolase: folD.
4. 10-Formyltetrahydrofolate => Tetrahydrofolate. Tetrahydrofolate + Formate + ATP <=> ADP + Orthophosphate + 10-Formyltetrahydrofolate (R00943, EC 6.3.4.3). Catalysed by formate--tetrahydrofolate ligase: K9D25_14270.

Lipoic acid biosynthesis, plants and bacteria, octanoyl-ACP => dihydrolipoyl-E2/H (module M00881, complete in this genome)
1. Octanoyl-[acp] => [Lipoyl-carrier protein E2]-N6-octanoyl-L-lysine. Octanoyl-[acp] + Lipoyl-carrier protein E2 <=> [Lipoyl-carrier protein E2]-N6-octanoyl-L-lysine + Acyl-carrier protein (R12427, EC 2.3.1.181). Catalysed by lipoyl(octanoyl) transferase: lipB (K9D25_17495).
2. [Lipoyl-carrier protein E2]-N6-octanoyl-L-lysine => Enzyme N6-(dihydrolipoyl)lysine. [Lipoyl-carrier protein E2]-N6-octanoyl-L-lysine + [Fe-S] cluster scaffold protein carrying a [4Fe-4S]2+ cluster + 2 S-Adenosyl-L-methionine + 2 Reduced [2Fe-2S] ferredoxin + 8 H+ <=> Enzyme N6-(dihydrolipoyl)lysine + [Fe-S] cluster scaffold protein + 2 Hydrogen sulfide + 4 Fe2+ + 2 L-Methionine + 2 5'-Deoxyadenosine + 2 Oxidized [2Fe-2S] ferredoxin (R12423, EC 2.8.1.8). Catalysed by lipoyl synthase: lipA (K9D25_15205).
3. From the substrate of step 1: Octanoyl-[acp] => [Glycine cleavage system H]-N6-octanoyl-L-lysine. Octanoyl-[acp] + Glycine cleavage system H <=> [Glycine cleavage system H]-N6-octanoyl-L-lysine + Acyl-carrier protein (R12428, EC 2.3.1.181). Catalysed by lipoyl(octanoyl) transferase: lipB.
4. [Glycine cleavage system H]-N6-octanoyl-L-lysine => Dihydrolipoylprotein. [Glycine cleavage system H]-N6-octanoyl-L-lysine + [Fe-S] cluster scaffold protein carrying a [4Fe-4S]2+ cluster + 2 S-Adenosyl-L-methionine + 2 Reduced [2Fe-2S] ferredoxin + 8 H+ <=> Dihydrolipoylprotein + [Fe-S] cluster scaffold protein + 2 Hydrogen sulfide + 4 Fe2+ + 2 L-Methionine + 2 5'-Deoxyadenosine + 2 Oxidized [2Fe-2S] ferredoxin (R12424, EC 2.8.1.8). Catalysed by lipoyl synthase: lipA.

Glutathione biosynthesis, glutamate => glutathione (module M00118, complete in this genome)
1. L-Glutamate => gamma-L-Glutamyl-L-cysteine. ATP + L-Glutamate + L-Cysteine <=> ADP + Orthophosphate + gamma-L-Glutamyl-L-cysteine (R00894, EC 6.3.2.2). Catalysed by glutamate---cysteine ligase: K9D25_01425.
2. gamma-L-Glutamyl-L-cysteine => Glutathione. ATP + gamma-L-Glutamyl-L-cysteine + Glycine <=> ADP + Orthophosphate + Glutathione (R00497, EC 6.3.2.3). Catalysed by glutathione synthase: gshB (K9D25_05680).

Cobalamin biosynthesis, aerobic, uroporphyrinogen III => precorrin 2 => cobyrinate a,c-diamide (module M00925, partly present)
1. Uroporphyrinogen III => Precorrin 2. 2 S-Adenosyl-L-methionine + Uroporphyrinogen III <=> 2 S-Adenosyl-L-homocysteine + Precorrin 2 (R03194, EC 2.1.1.107). Catalysed by uroporphyrin-III C-methyltransferase / precorrin-2 dehydrogenase / sirohydrochlorin ferrochelatase: cysG (K9D25_03300).
2. Precorrin 2 => Precorrin 3A. S-Adenosyl-L-methionine + Precorrin 2 <=> S-Adenosyl-L-homocysteine + Precorrin 3A + H+ (R03948, EC 2.1.1.130). Catalysed by precorrin-2/cobalt-factor-2 C20-methyltransferase: K9D25_12175.
3. Precorrin 3A => Precorrin 3B. Precorrin 3A + Oxygen + NADH + H+ <=> Precorrin 3B + NAD+ + H2O (R05217, EC 1.14.13.83). Catalysed by precorrin-3B synthase: cobG (K9D25_12165).
4. Precorrin 3B => Precorrin 4. S-Adenosyl-L-methionine + Precorrin 3B <=> S-Adenosyl-L-homocysteine + Precorrin 4 (R05180, EC 2.1.1.131). Catalysed by precorrin-3B C17-methyltransferase / cobalt-factor III methyltransferase: K9D25_12180.
5. Precorrin 4 => Precorrin 5. S-Adenosyl-L-methionine + Precorrin 4 <=> S-Adenosyl-L-homocysteine + Precorrin 5 (R05181, EC 2.1.1.133). Catalysed by precorrin-4/cobalt-precorrin-4 C11-methyltransferase: cobM (K9D25_12200).
6. Precorrin 5 => Precorrin 6X. Precorrin 6X + Acetate + S-Adenosyl-L-homocysteine <=> Precorrin 5 + S-Adenosyl-L-methionine + H2O (R05219, EC 2.1.1.152). Catalysed by precorrin-6A synthase: cobF (K9D25_05560).
7. Precorrin 6X => Precorrin 6Y. Precorrin 6Y + NADP+ <=> Precorrin 6X + NADPH + H+ (R05150, EC 1.3.1.54). Catalysed by precorrin-6A/cobalt-precorrin-6A reductase: K9D25_12185.
8. Precorrin 6Y => Precorrin 8X. 2 S-Adenosyl-L-methionine + Precorrin 6Y <=> 2 S-Adenosyl-L-homocysteine + Precorrin 8X + CO2 (R05149, EC 2.1.1.132). Catalysed by precorrin-6B C5,15-methyltransferase / cobalt-precorrin-6B C5,C15-methyltransferase: cbiE (K9D25_12190).
9. Precorrin 8X <=> Hydrogenobyrinate (R05177, EC 5.4.99.61). Catalysed by precorrin-8X/cobalt-precorrin-8 methylmutase: K9D25_12170.
10. Hydrogenobyrinate => Hydrogenobyrinate a,c diamide. Hydrogenobyrinate + 2 L-Glutamine + 2 ATP + 2 H2O <=> Hydrogenobyrinate a,c diamide + 2 Orthophosphate + 2 L-Glutamate + 2 ADP (R05224, EC 6.3.5.9). Catalysed by cobyrinic acid a,c-diamide synthase: K9D25_12205.
11. Hydrogenobyrinate a,c diamide => Cob(II)yrinate a,c diamide. Hydrogenobyrinate a,c diamide + Cobalt ion + ATP + H2O <=> Cob(II)yrinate a,c diamide + Orthophosphate + ADP + H+ (R05227, EC 6.6.1.2). Catalysed by cobaltochelatase CobN: cobN (K9D25_12160); cobaltochelatase CobS: cobS (K9D25_10645); cobaltochelatase CobT: cobT (K9D25_10640).

Cobalamin biosynthesis, anaerobic, uroporphyrinogen III => sirohydrochlorin => cobyrinate a,c-diamide (module M00924, partly present)
1. Uroporphyrinogen III => Precorrin 2. Reaction R03194 (cysG), as in step 1 of module M00925.
2. Precorrin 2 => Sirohydrochlorin. Precorrin 2 + NAD+ <=> Sirohydrochlorin + NADH + H+ (R03947, EC 1.3.1.76). Catalysed by uroporphyrin-III C-methyltransferase / precorrin-2 dehydrogenase / sirohydrochlorin ferrochelatase: cysG.
3. Sirohydrochlorin => Cobalt-sirohydrochlorin. Reaction R05807. No gene is listed for this step.
4. Cobalt-sirohydrochlorin => Cobalt-factor III. Cobalt-sirohydrochlorin + S-Adenosyl-L-methionine <=> Cobalt-factor III + S-Adenosyl-L-homocysteine (R05808, EC 2.1.1.151). Catalysed by precorrin-2/cobalt-factor-2 C20-methyltransferase: K9D25_12175.
5. Cobalt-factor III => Cobalt-precorrin 4. S-Adenosyl-L-methionine + Cobalt-factor III + Reduced acceptor <=> S-Adenosyl-L-homocysteine + Cobalt-precorrin 4 + Acceptor (R11580, EC 2.1.1.272). Catalysed by precorrin-3B C17-methyltransferase / cobalt-factor III methyltransferase: K9D25_12180.
6. Cobalt-precorrin 4 => Cobalt-precorrin 5A. Cobalt-precorrin 4 + S-Adenosyl-L-methionine <=> Cobalt-precorrin 5A + S-Adenosyl-L-homocysteine (R05810, EC 2.1.1.271). Catalysed by precorrin-4/cobalt-precorrin-4 C11-methyltransferase: cobM.
7. Cobalt-precorrin 5A => Cobalt-precorrin 5B. Cobalt-precorrin 5A + H2O <=> Cobalt-precorrin 5B + Acetaldehyde (R07772, EC 3.7.1.12). Catalysed by cobalt-precorrin 5A hydrolase: K9D25_12195.
8. Cobalt-precorrin 5B => Cobalt-precorrin 6. Reaction R07773. No gene is listed for this step.
9. Cobalt-precorrin 6 => Cobalt-dihydro-precorrin 6. Cobalt-precorrin 6 + NADH + H+ <=> Cobalt-dihydro-precorrin 6 + NAD+ (R05812, EC 1.3.1.106). Catalysed by precorrin-6A/cobalt-precorrin-6A reductase: K9D25_12185.
10. Cobalt-dihydro-precorrin 6 => Cobalt-precorrin 7. Cobalt-dihydro-precorrin 6 + S-Adenosyl-L-methionine <=> Cobalt-precorrin 7 + S-Adenosyl-L-homocysteine + CO2 (R07774, EC 2.1.1.196). Catalysed by precorrin-6B C5,15-methyltransferase / cobalt-precorrin-6B C5,C15-methyltransferase: cbiE.
11. Cobalt-precorrin 7 => Cobalt-precorrin 8. Cobalt-precorrin 7 + S-Adenosyl-L-methionine <=> Cobalt-precorrin 8 + S-Adenosyl-L-homocysteine (R07775, EC 2.1.1.289). Catalysed by precorrin-6B C5,15-methyltransferase / cobalt-precorrin-6B C5,C15-methyltransferase: cbiE.
12. Cobalt-precorrin 8 <=> Cobyrinate (R05814, EC 5.4.99.60). Catalysed by precorrin-8X/cobalt-precorrin-8 methylmutase: K9D25_12170.
13. Cobyrinate => Cob(II)yrinate a,c diamide. Cobyrinate + 2 L-Glutamine + 2 ATP + 2 H2O <=> Cob(II)yrinate a,c diamide + 2 L-Glutamate + 2 ADP + 2 Orthophosphate (R05815, EC 6.3.5.11). Catalysed by cobyrinic acid a,c-diamide synthase: K9D25_12205.

Heme biosynthesis, plants and bacteria, glutamate => heme (module M00121, partly present)
1. L-Glutamate => L-Glutamyl-tRNA(Glu). tRNA(Glu) + L-Glutamate + ATP <=> L-Glutamyl-tRNA(Glu) + Diphosphate + AMP (R05578, EC 6.1.1.17). Catalysed by glutamyl-tRNA synthetase: gltX (K9D25_15040), K9D25_19400.
2. L-Glutamyl-tRNA(Glu) => (S)-4-Amino-5-oxopentanoate. Reaction R04109. No gene is listed for this step.
3. (S)-4-Amino-5-oxopentanoate => 5-Aminolevulinate. 5-Aminolevulinate <=> (S)-4-Amino-5-oxopentanoate (R02272, EC 5.4.3.8). Catalysed by glutamate-1-semialdehyde 2,1-aminomutase: K9D25_19305.
4. 5-Aminolevulinate => Porphobilinogen. 2 5-Aminolevulinate <=> Porphobilinogen + 2 H2O (R00036, EC 4.2.1.24). Catalysed by porphobilinogen synthase: hemB (K9D25_16430).
5. Porphobilinogen => Hydroxymethylbilane. 4 Porphobilinogen + H2O <=> Hydroxymethylbilane + 4 Ammonia (R00084, EC 2.5.1.61). Catalysed by hydroxymethylbilane synthase: hemC (K9D25_10620).
6. Hydroxymethylbilane => Uroporphyrinogen III. Hydroxymethylbilane <=> Uroporphyrinogen III + H2O (R03165, EC 4.2.1.75). Catalysed by uroporphyrinogen-III synthase: K9D25_10625.
7. Uroporphyrinogen III => Coproporphyrinogen III. Uroporphyrinogen III <=> Coproporphyrinogen III + 4 CO2 (R03197, EC 4.1.1.37). Catalysed by uroporphyrinogen decarboxylase: hemE (K9D25_05840).
8. Coproporphyrinogen III => Protoporphyrinogen IX. Coproporphyrinogen III + Oxygen <=> Protoporphyrinogen IX + 2 CO2 + 2 H2O (R03220, EC 1.3.3.3). Catalysed by coproporphyrinogen III oxidase: hemF (K9D25_12605). Alternatively: Coproporphyrinogen III + 2 S-Adenosyl-L-methionine <=> Protoporphyrinogen IX + 2 CO2 + 2 L-Methionine + 2 5'-Deoxyadenosine (R06895, EC 1.3.98.3). Catalysed by oxygen-independent coproporphyrinogen III oxidase: hemN (K9D25_02440).
9. Protoporphyrinogen IX => Protoporphyrin. Protoporphyrinogen IX + 3 Acceptor <=> Protoporphyrin + 3 Reduced acceptor (R12605, EC 1.3.99.-). Catalysed by protoporphyrinogen IX oxidase: hemJ (K9D25_05845), K9D25_11850.
10. Protoporphyrin => Heme. Protoporphyrin + Fe2+ <=> Heme + 2 H+ (R00310, EC 4.98.1.1). Catalysed by protoporphyrin/coproporphyrin ferrochelatase: hemH (K9D25_05510).

Cobalamin biosynthesis, cobyrinate a,c-diamide => cobalamin (module M00122, partly present)
1. Cob(II)yrinate a,c diamide => Adenosyl cobyrinate a,c diamide. 2 ATP + 2 Cob(II)yrinate a,c diamide + [Reduced NADPH---hemoprotein reductase] <=> 2 Triphosphate + 2 Adenosyl cobyrinate a,c diamide + [Oxidized NADPH---hemoprotein reductase] (R12184, EC 2.5.1.17). Catalysed by cob(I)alamin adenosyltransferase: K9D25_07380; cob(I)alamin adenosyltransferase: cobO (K9D25_12145).
2. Adenosyl cobyrinate a,c diamide => Adenosyl cobyrinate hexaamide. Adenosyl cobyrinate a,c diamide + 4 L-Glutamine + 4 ATP + 4 H2O <=> Adenosyl cobyrinate hexaamide + 4 L-Glutamate + 4 Orthophosphate + 4 ADP (R05225, EC 6.3.5.10). Catalysed by adenosylcobyric acid synthase: K9D25_12135.
3. Adenosyl cobyrinate hexaamide => Adenosyl cobinamide. ATP + Adenosyl cobyrinate hexaamide + (R)-1-Aminopropan-2-ol <=> ADP + Orthophosphate + Adenosyl cobinamide (R07302, EC 6.3.1.10). Catalysed by adenosylcobinamide-phosphate synthase: cbiB (K9D25_12130).
4. Adenosyl cobinamide => Adenosyl cobinamide phosphate. Adenosyl cobinamide + ATP <=> Adenosyl cobinamide phosphate + ADP (R05221, EC 2.7.1.156). Catalysed by adenosylcobinamide kinase / adenosylcobinamide-phosphate guanylyltransferase: cobU (K9D25_12150). Alternatively: Adenosyl cobinamide + GTP <=> Adenosyl cobinamide phosphate + GDP (R06558, EC 2.7.1.156). Catalysed by adenosylcobinamide kinase / adenosylcobinamide-phosphate guanylyltransferase: cobU.
- Alternative to steps 3-4: Adenosyl cobyrinate hexaamide => Adenosyl cobinamide phosphate. Adenosyl cobyrinate hexaamide + D-1-Aminopropan-2-ol O-phosphate + ATP <=> Adenosyl cobinamide phosphate + ADP + Orthophosphate (R06529, EC 6.3.1.10). Catalysed by adenosylcobinamide-phosphate synthase: cbiB.
5. Adenosyl cobinamide phosphate => Adenosine-GDP-cobinamide. Adenosyl cobinamide phosphate + GTP <=> Adenosine-GDP-cobinamide + Diphosphate (R05222, EC 2.7.7.62). Catalysed by adenosylcobinamide kinase / adenosylcobinamide-phosphate guanylyltransferase: cobU.
6. New starting compound: Dimethylbenzimidazole => N1-(5-Phospho-alpha-D-ribosyl)-5,6-dimethylbenzimidazole. Nicotinate D-ribonucleotide + Dimethylbenzimidazole <=> Nicotinate + N1-(5-Phospho-alpha-D-ribosyl)-5,6-dimethylbenzimidazole + H+ (R04148, EC 2.4.2.21). Catalysed by nicotinate-nucleotide--dimethylbenzimidazole phosphoribosyltransferase: cobT (K9D25_19580).
7. N1-(5-Phospho-alpha-D-ribosyl)-5,6-dimethylbenzimidazole => alpha-Ribazole. Reaction R04594. No gene is listed for this step.
8. Adenosine-GDP-cobinamide + alpha-Ribazole => Cobamide coenzyme. Cobamide coenzyme + GMP <=> Adenosine-GDP-cobinamide + alpha-Ribazole (R05223, EC 2.7.8.26). Catalysed by adenosylcobinamide-GDP ribazoletransferase: cobS (K9D25_19590).

Riboflavin biosynthesis, plants and bacteria, GTP => riboflavin/FMN/FAD (module M00125, partly present)
1. GTP => 2,5-Diamino-6-(5-phospho-D-ribosylamino)pyrimidin-4(3H)-one. GTP + 4 H2O <=> Formate + 2,5-Diamino-6-(5-phospho-D-ribosylamino)pyrimidin-4(3H)-one + 2 Orthophosphate (R00425, EC 3.5.4.25). Catalysed by GTP cyclohydrolase II: ribA (K9D25_06780); 3,4-dihydroxy 2-butanone 4-phosphate synthase / GTP cyclohydrolase II: ribB (K9D25_03425).
2. 2,5-Diamino-6-(5-phospho-D-ribosylamino)pyrimidin-4(3H)-one => 5-Amino-6-(5'-phosphoribosylamino)uracil. 2,5-Diamino-6-(5-phospho-D-ribosylamino)pyrimidin-4(3H)-one + H2O <=> 5-Amino-6-(5'-phosphoribosylamino)uracil + Ammonia (R03459, EC 3.5.4.26). Catalysed by diaminohydroxyphosphoribosylaminopyrimidine deaminase / 5-amino-6-(5-phosphoribosylamino)uracil reductase: ribD (K9D25_16390).
3. 5-Amino-6-(5'-phosphoribosylamino)uracil => 5-Amino-6-(5'-phospho-D-ribitylamino)uracil. 5-Amino-6-(5'-phospho-D-ribitylamino)uracil + NADP+ <=> 5-Amino-6-(5'-phosphoribosylamino)uracil + NADPH + H+ (R03458, EC 1.1.1.193). Catalysed by diaminohydroxyphosphoribosylaminopyrimidine deaminase / 5-amino-6-(5-phosphoribosylamino)uracil reductase: ribD.
4. 5-Amino-6-(5'-phospho-D-ribitylamino)uracil => 5-Amino-6-(1-D-ribitylamino)uracil. Reaction R07280. No gene is listed for this step.
5. New starting compound: D-Ribulose 5-phosphate => L-3,4-Dihydroxybutan-2-one 4-phosphate. D-Ribulose 5-phosphate <=> L-3,4-Dihydroxybutan-2-one 4-phosphate + Formate (R07281, EC 4.1.99.12). Catalysed by 3,4-dihydroxy 2-butanone 4-phosphate synthase / GTP cyclohydrolase II: ribB.
6. 5-Amino-6-(1-D-ribitylamino)uracil + L-3,4-Dihydroxybutan-2-one 4-phosphate => 6,7-Dimethyl-8-(D-ribityl)lumazine. 5-Amino-6-(1-D-ribitylamino)uracil + L-3,4-Dihydroxybutan-2-one 4-phosphate <=> 6,7-Dimethyl-8-(D-ribityl)lumazine + 2 H2O + Orthophosphate (R04457, EC 2.5.1.78). Catalysed by 6,7-dimethyl-8-ribityllumazine synthase: ribH (K9D25_16380).
7. 6,7-Dimethyl-8-(D-ribityl)lumazine => Riboflavin. 2 6,7-Dimethyl-8-(D-ribityl)lumazine <=> Riboflavin + 5-Amino-6-(1-D-ribitylamino)uracil (R00066, EC 2.5.1.9). Catalysed by riboflavin synthase: K9D25_16385.
